One subsystem of Putida_base (Unsaif/metabolic_modelling_advancements), a genome-scale metabolic model of an organism or community that the file does not name: 12 reactions and 23 genes.
The model file names no subsystems; reactions are grouped by the subsystem or pathway that their identifiers have in BiGG, VMH, KEGG or MetaCyc, so a group may be only a fragment of its pathway.

reaction | equation | compartment | EC | gene rule | PMID
Oxoglutarate dehydrogenase (dihydrolipoamide S-succinyltransferase) | Coenzyme A + S Succinyldihydrolipoamide → Succinyl-CoA + Dihydrolipoamide | cytosol | 2.3.1.61 | NP_742716.1 or NP_746305.1 | -
Succinyl-CoA synthetase (ADP-forming) | ATP + Coenzyme A + Succinate ⇌ ADP + Phosphate + Succinyl-CoA | cytosol | 6.2.1.5 | NP_746302.1 and NP_746303.1 | -
Fumarase | Fumarate + H2O ⇌ L-Malate | cytosol | 4.2.1.2 | NP_743058.1 or NP_743105.1 or NP_743911.1 | -
Malate dehydrogenase | L-Malate + Nicotinamide adenine dinucleotide ⇌ H+ + Nicotinamide adenine dinucleotide - reduced + Oxaloacetate | cytosol | 1.1.1.37 | NP_742815.2 or NP_744979.1 | -
Citrate synthase | Acetyl-CoA + H2O + Oxaloacetate → Citrate + Coenzyme A + H+ | cytosol | 2.3.3.3 | NP_746311.1 | -
Aconitase | Citrate ⇌ Isocitrate | cytosol | 4.2.1.3 | NP_744261.1 or NP_744488.1 | -
Aconitase (half-reaction B, Isocitrate hydro-lyase) | Cis-Aconitate + H2O ⇌ Isocitrate | cytosol | 4.2.1.3 | NP_744261.1 or NP_744488.1 | -
Isocitrate dehydrogenase (NADP) | Isocitrate + Nicotinamide adenine dinucleotide phosphate ⇌ 2-Oxoglutarate + CO2 + Nicotinamide adenine dinucleotide phosphate - reduced | cytosol | 1.1.1.42 | NP_746141.1 or NP_746142.1 | -
2-Oxogluterate dehydrogenase | 2-Oxoglutarate + Coenzyme A + Nicotinamide adenine dinucleotide → CO2 + Nicotinamide adenine dinucleotide - reduced + Succinyl-CoA | cytosol | 2.3.1.61 | NP_746304.1 and NP_746305.1 and NP_746306.1 | -
Aconitase (half-reaction A, Citrate hydro-lyase) | Citrate ⇌ Cis-Aconitate + H2O | cytosol | 4.2.1.3 | NP_744261.1 or NP_744488.1 | -
Malate dehydrogenase (ubiquinone 8 as acceptor) | L-Malate + Ubiquinone-8 → Oxaloacetate + Ubiquinol-8 | cytosol | - | NP_742912.1 or NP_743411.3 or NP_745069.1 | -
Succinate dehydrogenase | Flavin adenine dinucleotide reduced + Fumarate → Flavin adenine dinucleotide oxidized + Succinate | cytosol | 1.3.5.1 | NP_746307.1 and NP_746308.1 and NP_746309.1 and NP_746310.1 | -

Genes: NP_744261.1, NP_744488.1, NP_742716.1, NP_746305.1, NP_746304.1, NP_746306.1, NP_746311.1, NP_743058.1, NP_743105.1, NP_743911.1, NP_746141.1, NP_746142.1, NP_742815.2, NP_744979.1, NP_742912.1, NP_743411.3, NP_745069.1, NP_746307.1, NP_746308.1, NP_746309.1, NP_746310.1, NP_746302.1, NP_746303.1

Subsystem: Citric Acid Cycle